. (ModelSEED/MicrobiomeNotebooks): Reactions with no subsystem (part 2 of 2)
Organism: Amedibacillus dolichus DSM 3991
178 reactions and 162 genes.

- H2O + N-Acetyl-D-glucosamine(anhydrous)N-Acetylmuramyl-tripeptide <-> L-alanine-D-glutamate-meso-2,6-diaminoheptanedioate + N-Acetyl-D-glucosamine(anhydrous)N-Acetylmuramic acid in the cytosol. N-Acetyl-D-glucosamine(anhydrous)N-Acetylmuramyl-tripeptide amidase, encoded by OAGBLH_01220 or OAGBLH_01835 or OAGBLH_02385 or OAGBLH_03610.
- H2O + 1,6-anhydrous-N-Acetylmuramyl-tripeptide <-> L-alanine-D-glutamate-meso-2,6-diaminoheptanedioate + 1,6-anhydrous-N-Acetylmuramate in the cytosol. anhydrous-N-Acetylmuramyl-tripeptide amidase, encoded by OAGBLH_01220 or OAGBLH_01835 or OAGBLH_02385 or OAGBLH_03610.
- L-Lactate + Ubiquinone-8 -> Pyruvate + Ubiquinol-8 in the cytosol. lactate oxidation (EC 1.1.2.3), encoded by OAGBLH_01980 or OAGBLH_10495 or OAGBLH_10495.
- Pyruvate + UTP -> UDP + Phosphoenolpyruvate + H+ in the cytosol. UTP:pyruvate 2-O-phosphotransferase (EC 2.7.1.40), encoded by OAGBLH_09260.
- Pyruvate + CTP -> Phosphoenolpyruvate + H+ + CDP in the cytosol. CTP:pyruvate 2-O-phosphotransferase (EC 2.7.1.40), encoded by OAGBLH_09260.
- 24 CDPglycerol + Diglucosyl-1,2 diisoheptadecanoylglycerol <-> 24 CMP + 24 H+ + Isoheptadecanoyllipoteichoic acid (n=24), linked, unsubstituted in the cytosol. isoheptadecanoyl-lipoteichoic acid synthesis (n=24), linked, unsubstituted (EC 2.7.8.12), encoded by OAGBLH_00795 or OAGBLH_00805 or OAGBLH_00810.
- 24 CDPglycerol + Diglucosyl-1,2 distearoylglycerol <-> 24 CMP + 24 H+ + Stearoyllipoteichoic acid (n=24), linked, unsubstituted in the cytosol. stearoyl-lipoteichoic acid synthesis (n=24), linked, unsubstituted (EC 2.7.8.12), encoded by OAGBLH_00795 or OAGBLH_00805 or OAGBLH_00810.
- 24 UDP-N-acetylglucosamine + Stearoyllipoteichoic acid (n=24), linked, unsubstituted <-> 24 UDP + Stearoyllipoteichoic acid (n=24), linked, N-acetyl-D-glucosamine in the cytosol. stearoyl-lipoteichoic acid synthesis (n=24), linked, N-acetylglucosamine substituted (EC 2.7.8.-), encoded by OAGBLH_00560.
- H+ + dATP + GMP <-> GDP + dADP in the cytosol. guanylate kinase (GMP:dATP), encoded by OAGBLH_02895.
- CTP + 1,2-dioctadecanoyl-sn-glycerol 3-phosphate -> PPi + H+ + CDP-1,2-dioctadecanoylglycerol in the cytosol. CDP-diacylglycerol synthetase (n-C18:0) (EC 2.7.7.41), encoded by OAGBLH_05410.
- H2O + two linked disacharide pentapeptide and tetrapeptide murein units (uncrosslinked, middle of chain) <-> D-Alanine + two linked disacharide tetrapeptide murein units (uncrosslinked, middle of chain) in the cytosol. murein D,D-carboxypeptidase (murein5p4p) (periplasm) (EC 3.4.16.4), encoded by OAGBLH_04675 or OAGBLH_04750 or OAGBLH_06030 or OAGBLH_08765 or OAGBLH_09455.
- H2O + two disacharide linked murein units, pentapeptide crosslinked tetrapeptide (A2pm->D-ala) (middle of chain) <-> D-Alanine + two disacharide linked murein units, tetrapeptide corsslinked tetrapeptide (A2pm->D-ala) (middle of chain) in the cytosol. murein D,D-carboxypeptidase (murein5px4p) (periplasm) (EC 3.4.16.4), encoded by OAGBLH_04675 or OAGBLH_04750 or OAGBLH_06030 or OAGBLH_08765 or OAGBLH_09455.
- H2O + two disacharide linked murein units, tetrapeptide corsslinked tetrapeptide (A2pm->D-ala) (middle of chain) <-> two linked disacharide tetrapeptide murein units (uncrosslinked, middle of chain) in the cytosol. murein D,D-endopeptidase (murein4px4p) (periplasm), encoded by OAGBLH_04675 or OAGBLH_04750 or OAGBLH_06030 or OAGBLH_08765 or OAGBLH_09455.
- H2O + 1-tetradec-7-enoyl-sn-glycerol 3-phosphate -> 2 H+ + Glycerol-3-phosphate + tetradecenoate in the cytosol. Lysophospholipase L1 (2-acylglycerophosphotidate, n-C14:1) (periplasm) (EC 3.1.1.5), encoded by OAGBLH_09850.
- CTP + 1,2-didodecanoyl-sn-glycerol 3-phosphate -> PPi + H+ + CDP-1,2-didodecanoylglycerol in the cytosol. CDP-diacylglycerol synthetase (n-C12:0) (EC 2.7.7.41), encoded by OAGBLH_05410.
- H2O + NAD + Aminoacetaldehyde -> NADH + Glycine + 2 H+ in the cytosol. aldehyde dehydrogenase (aminoacetaldehyde, NAD), encoded by OAGBLH_02280.
- H2O + Ala-Leu -> L-Alanine + L-Leucine in the cytosol. aminopeptidase (EC 3.4.13.18), encoded by OAGBLH_07720 or OAGBLH_08795.
- 24 CDPglycerol + Diglucosyl-1,2 diisotetradecanoylglycerol <-> 24 CMP + 24 H+ + Isotetradecanoyllipoteichoic acid (n=24), linked, unsubstituted in the cytosol. isotetradecanoyl-lipoteichoic acid synthesis (n=24), linked, unsubstituted (EC 2.7.8.12), encoded by OAGBLH_00795 or OAGBLH_00805 or OAGBLH_00810.
- 24 UDP-N-acetylglucosamine + Isotetradecanoyllipoteichoic acid (n=24), linked, unsubstituted <-> 24 UDP + Isotetradecanoyllipoteichoic acid (n=24), linked, N-acetyl-D-glucosamine in the cytosol. isotetradecanoyl-lipoteichoic acid synthesis (n=24), linked, N-acetylglucosamine substituted (EC 2.7.8.-), encoded by OAGBLH_00560.
- Prenol-45n teichoic acid-glucose substituted + Peptidoglycan polymer (n-1 subunits) <-> H+ + Undecaprenylphosphate + glycerol teichoic acid (n=45), linked, glucose substituted in the cytosol. Teichoic acid (glucose substituted) export (EC 3.6.3.40), encoded by OAGBLH_00785 and OAGBLH_00780.
- Prenol-45n teichoic acid + Peptidoglycan polymer (n-1 subunits) <-> H+ + Undecaprenylphosphate + glycerol teichoic acid (n=45), linked, unsubstituted in the cytosol. Teichoic acid (unsubstituted) export (EC 3.6.3.40), encoded by OAGBLH_00785 and OAGBLH_00780.
- Prenol-45n teichoic acid-alanine substituted + Peptidoglycan polymer (n-1 subunits) <-> H+ + Undecaprenylphosphate + glycerol teichoic acid (n=45), linked, D-ala substituted in the cytosol. Teichoic acid (D-alanine substituted) export (EC 3.6.3.40), encoded by OAGBLH_00785 and OAGBLH_00780.
- NADP + GDP-L-rhamnose <-> NADPH + H+ + GDP-4-oxo-L-rhamnose in the cytosol. dTDP-6-deoxy-L-mannose:NADP+ 4-oxidoreductase (EC 1.1.1.133), encoded by OAGBLH_06990.
- H2O + NAD + Glyoxalate <-> NADH + 2 H+ + Oxalate in the cytosol. aldehyde dehydrogenase (glyoxylate, NAD), encoded by OAGBLH_02280.
- NAD + D-mannitol-1-phosphate <-> NADH + H+ + D-fructose-6-phosphate in the cytosol. D-Mannitol-1-phosphate:NAD+ 5-oxidoreductase (EC 1.1.1.17), encoded by OAGBLH_06795 or OAGBLH_06800.
- D-glucose-6-phosphate <-> D-fructose-6-phosphate in the cytosol. D-glucose-6-phosphate aldose-ketose-isomerase (EC 5.3.1.9), encoded by OAGBLH_04485.
- CTP + 1,2-dihexadec-9-enoyl-sn-glycerol 3-phosphate -> PPi + H+ + CDP-1,2-dihexadec-9-enoylglycerol in the cytosol. CDP-diacylglycerol synthetase (n-C16:1) (EC 2.7.7.41), encoded by OAGBLH_05410.
- CTP + 1,2-dianteisopentadecanoyl-sn-glycerol 3-phosphate -> PPi + H+ + CDP-1,2-dianteisopentadecanoylglycerol in the cytosol. anteisopentadecanoyl-phosphatidate cytidylyltransferase (EC 2.7.7.41), encoded by OAGBLH_05410.
- H2O + 2-Acyl-sn-glycero-3-phosphoglycerol tetradec-7-enoyl -> H+ + Glycerophosphoglycerol + tetradecenoate in the cytosol. Lysophospholipase L2 (2-acylglycerophosphoglycerol, n-C14:1) (EC 3.1.1.5), encoded by OAGBLH_09850.
- H2O + Adenosine 3-5-bisphosphate -> Phosphate + AMP in the cytosol. Adenosine 3',5'-bisphosphate 3'-phosphohydrolase (EC 3.1.3.7), encoded by OAGBLH_06100.
- ATP + D-Fructose -> ADP + H+ + D-fructose-6-phosphate in the cytosol. ATP:D-fructose 6-phosphotransferase (EC 2.7.1.1, 2.7.1.4), encoded by OAGBLH_07705 or OAGBLH_08560 or OAGBLH_09075.
- H2O + Arbutin-6P <-> D-glucose-6-phosphate + Quinol in the cytosol. Arbutin 6-phosphate glucohydrolase (EC 3.2.1.86), encoded by OAGBLH_01485 or OAGBLH_04465 or OAGBLH_09100.
- H2O + Salicin-6P -> D-glucose-6-phosphate + Saligenin in the cytosol. 6-phospho-beta-glucosidase, encoded by OAGBLH_01485 or OAGBLH_04465 or OAGBLH_09100.
- CTP + 1,2-dianteisoheptadecanoyl-sn-glycerol 3-phosphate -> PPi + H+ + CDP-1,2-dianteisoheptadecanoylglycerol in the cytosol. anteisoheptadecanoyl-phosphatidate cytidylyltransferase (EC 2.7.7.41), encoded by OAGBLH_05410.
- H2O + Maltohexaose <-> D-Glucose + Maltopentaose in the cytosol. Maltodextrin glucosidase (maltohexaose), encoded by OAGBLH_01930 or OAGBLH_01940.
- H2O + Maltopentaose <-> D-Glucose + Maltotetraose in the cytosol. Maltodextrin glucosidase (maltopentaose), encoded by OAGBLH_01930 or OAGBLH_01940.
- H2O + alpha-Methyl-D-glucoside <-> D-Glucose + Methanol in the cytosol. beta-glucosidase (methyl-alpha-D-glucoside) (EC 3.2.1.21), encoded by OAGBLH_04465 or OAGBLH_07195.
- H2O + beta-Methylglucoside <-> D-Glucose + Methanol in the cytosol. beta-glucosidase (EC 3.2.1.21), encoded by OAGBLH_04465 or OAGBLH_07195.
- Maltose + Maltohexaose <-> D-Glucose + Maltoheptaose in the cytosol. Amylomaltase (maltohexaose) (EC 2.4.1.25), encoded by OAGBLH_03645.
- Phosphate + Maltopentaose <-> Glucose-1-phosphate + Maltotetraose in the cytosol. Maltodextrin phosphorylase (maltopentaose), encoded by OAGBLH_00845.
- Phosphate + Glycogen <-> Glucose-1-phosphate + glycogen(n-1) in the cytosol. 1,4-alpha-glucan-branching enzyme, encoded by OAGBLH_00845.
- Phosphate + Maltohexaose <-> Glucose-1-phosphate + Maltopentaose in the cytosol. Maltodextrin phosphorylase (maltohexaose), encoded by OAGBLH_00845.
- ADPglucose + glycogen(n-1) <-> ADP + Glycogen in the cytosol. glycogen synthase (ADPGlc) (EC 2.4.1.21), encoded by OAGBLH_00225.
- L-Lactate + Menaquinone 8 -> Pyruvate + Menaquinol 8 in the cytosol. L-Lactate dehydrogenase (menaquinone) (EC 1.1.2.3), encoded by OAGBLH_01980 or OAGBLH_10495 or OAGBLH_10495.
- 24 CDPglycerol + Diglucosyl-1,2 dianteisopentadecanoylglycerol <-> 24 CMP + 24 H+ + Anteisopentadecanoyllipoteichoic acid (n=24), linked, unsubstituted in the cytosol. anteisopentadecanoyl-lipoteichoic acid synthesis (n=24), linked, unsubstituted (EC 2.7.8.12), encoded by OAGBLH_00795 or OAGBLH_00805 or OAGBLH_00810.
- 24 UDP-N-acetylglucosamine + Anteisopentadecanoyllipoteichoic acid (n=24), linked, unsubstituted <-> 24 UDP + Anteisopentadecanoyllipoteichoic acid (n=24), linked, N-acetyl-D-glucosamine in the cytosol. anteisopentadecanoyl-lipoteichoic acid synthesis (n=24), linked, N-acetylglucosamine substituted (EC 2.7.8.-), encoded by OAGBLH_00560.
- 24 CDPglycerol + Diglucosyl-1,2 dianteisoheptadecanoylglycerol <-> 24 CMP + 24 H+ + Anteisoheptadecanoyllipoteichoic acid (n=24), linked, unsubstituted in the cytosol. anteisoheptadecanoyl-lipoteichoic acid synthesis (n=24), linked, unsubstituted (EC 2.7.8.12), encoded by OAGBLH_00795 or OAGBLH_00805 or OAGBLH_00810.
- 0.516638 dATP + 0.516638 dCTP + 0.516638 dGTP + 0.516638 TTP -> DNA + 2.06655 PPi in the cytosol. DNA synthesis, encoded by OAGBLH_06890 and OAGBLH_06135 and OAGBLH_03935 and OAGBLH_04665 and OAGBLH_07275 and OAGBLH_04525 and OAGBLH_04670 and OAGBLH_06120 and OAGBLH_07230 and (OAGBLH_04625 or OAGBLH_07255) and OAGBLH_05450 and OAGBLH_04810 and OAGBLH_06095 and (OAGBLH_04810 or OAGBLH_08115 or OAGBLH_08180 or OAGBLH_09535) and OAGBLH_07235 and (OAGBLH_00295 or OAGBLH_04135 or OAGBLH_05710 or OAGBLH_05850) and OAGBLH_07250 and OAGBLH_09250.
- H2O + 2-Acyl-sn-glycero-3-phosphoethanolamine tetradec-7-enoyl -> H+ + Glycerophosphoethanolamine + tetradecenoate in the cytosol. Lysophospholipase L2 (2-acylglycerophosphoethanolamine, n-C14:1) (EC 3.1.1.5), encoded by OAGBLH_09850.
- CTP + 1,2-dioctadec-11-enoyl-sn-glycerol 3-phosphate -> PPi + H+ + CDP-1,2-dioctadec-11-enoylglycerol in the cytosol. CDP-diacylglycerol synthetase (n-C18:1) (EC 2.7.7.41), encoded by OAGBLH_05410.
- CTP + 1,2-dihexadecanoyl-sn-glycerol 3-phosphate -> PPi + H+ + CDP-1,2-dihexadecanoylglycerol in the cytosol. CDP-diacylglycerol synthetase (n-C16:0) (EC 2.7.7.41), encoded by OAGBLH_05410.
- Isopentenyldiphosphate + pendp -> PPi + H+ + all-trans-Hexaprenyl diphosphate in the cytosol. PPTT (EC 2.5.1.-, 2.5.1.33), encoded by OAGBLH_09325.
- Isopentenyldiphosphate + all-trans-Hexaprenyl diphosphate -> PPi + H+ + all-trans-Heptaprenyl diphosphate in the cytosol. trans-hexaprenyltranstransferase (EC 2.5.1.-, 2.5.1.30), encoded by OAGBLH_09325.
- 24 CDPglycerol + Diglucosyl-1,2 diisopentadecanoylglycerol <-> 24 CMP + 24 H+ + Isopentadecanoyllipoteichoic acid (n=24), linked, unsubstituted in the cytosol. isopentadecanoyl-lipoteichoic acid synthesis (n=24), linked, unsubstituted (EC 2.7.8.12), encoded by OAGBLH_00795 or OAGBLH_00805 or OAGBLH_00810.
- 24 UDP-N-acetylglucosamine + Isopentadecanoyllipoteichoic acid (n=24), linked, unsubstituted <-> 24 UDP + Isopentadecanoyllipoteichoic acid (n=24), linked, N-acetyl-D-glucosamine in the cytosol. isopentadecanoyl-lipoteichoic acid synthesis (n=24), linked, N-acetylglucosamine substituted (EC 2.7.8.-), encoded by OAGBLH_00560.
- H2O + H+ + L-2-Lysophosphatidylethanolamine -> Glycerophosphoethanolamine + ocdca in the cytosol. Lysophospholipase L1 (2-acylglycerophosphoethanolamine, n-C18:0) (periplasm) (EC 3.1.1.5), encoded by OAGBLH_09850.
- CTP + 1,2-diisopentadecanoyl-sn-glycerol 3-phosphate -> PPi + H+ + CDP-1,2-diisopentadecanoylglycerol in the cytosol. isopentadecanoyl-phosphatidate cytidylyltransferase (EC 2.7.7.41), encoded by OAGBLH_05410.
- H2O + 2-tetradec-7-enoyl-sn-glycerol 3-phosphate -> 2 H+ + Glycerol-3-phosphate + tetradecenoate in the cytosol. Lysophospholipase L2 (2-acylglycerophosphotidate, n-C14:1) (EC 3.1.1.5), encoded by OAGBLH_09850.
- H2O + three disacharide linked murein units (tetrapeptide crosslinked tetrapeptide (A2pm->D-ala) & tetrapeptide corsslinked tetrapeptide (A2pm->D-ala)) (middle of chain) <-> three disacharide linked murein units (tetrapeptide crosslinked tetrapeptide (A2pm->D-ala), one uncrosslinked tetrapaptide) (middle of chain) in the cytosol. murein D,D-endopeptidase (murein4px4px4p) (periplasm), encoded by OAGBLH_04675 or OAGBLH_04750 or OAGBLH_06030 or OAGBLH_08765 or OAGBLH_09455.
- H2O + cellobiose 6-phoshate -> D-Glucose + D-glucose-6-phosphate in the cytosol. 6-phospho-beta-D-glucosyl-(1->4)-D-glucose 6-phosphoglucohydrolase (EC 3.2.1.86), encoded by OAGBLH_01485 or OAGBLH_04465 or OAGBLH_09100.
- 24 CDPglycerol + Diglucosyl-1,2 dimyristoylglycerol <-> 24 CMP + 24 H+ + Myristoyllipoteichoic acid (n=24), linked, unsubstituted in the cytosol. myristoyl-lipoteichoic acid synthesis (n=24), linked, unsubstituted (EC 2.7.8.12), encoded by OAGBLH_00795 or OAGBLH_00805 or OAGBLH_00810.
- 24 UDP-N-acetylglucosamine + Myristoyllipoteichoic acid (n=24), linked, unsubstituted <-> 24 UDP + Myristoyllipoteichoic acid (n=24), linked, N-acetyl-D-glucosamine in the cytosol. myristoyl-lipoteichoic acid synthesis (n=24), linked, N-acetylglucosamine substituted (EC 2.7.8.-), encoded by OAGBLH_00560.
- Undecaprenyl-diphospho-N-acetylmuramoyl--N-acetylglucosamine-L-ala-D-glu-meso-2-6-diaminopimeloyl-D-ala-D-ala + Peptidoglycan polymer (n-1 subunits) <-> Bactoprenyl diphosphate + Peptidoglycan polymer (n subunits) in the cytosol. Peptidoglycan subunit synthesis, encoded by OAGBLH_03275 or OAGBLH_05925 or OAGBLH_05935 or OAGBLH_06275.
- 45 CDPglycerol + N-Acetyl-beta-D-mannosaminyl-1,4-N-acetyl-D- glucosaminyldiphosphoundecaprenol <-> 45 CMP + 45 H+ + Prenol-45n teichoic acid in the cytosol. CDP-glycerol:poly(glycerophosphate) glycerophosphotransferase (EC 2.7.8.12), encoded by (OAGBLH_00795 or OAGBLH_00810) and (OAGBLH_00795 or OAGBLH_00805 or OAGBLH_00810).
- 0.400316 CTP + 0.645033 GTP + 0.432248 UTP + 0.524271 ATP -> mRNA + 2.00187 PPi in the cytosol. mRNA synthesis, encoded by (OAGBLH_08975 or OAGBLH_08980) and OAGBLH_04815 and OAGBLH_07225 and OAGBLH_08775 and OAGBLH_09830 and OAGBLH_03890.
- AMP + Triphosphate <-> ADP + PPi in the cytosol. adenylate kinase (Inorganic triphosphate), encoded by OAGBLH_08800.
- 24 CDPglycerol + Diglucosyl-1,2 dipalmitoylglycerol <-> 24 CMP + 24 H+ + Palmitoyllipoteichoic acid (n=24), linked, unsubstituted in the cytosol. palmitoyl-lipoteichoic acid synthesis (n=24), linked, unsubstituted (EC 2.7.8.12), encoded by OAGBLH_00795 or OAGBLH_00805 or OAGBLH_00810.
- 24 UDP-N-acetylglucosamine + Palmitoyllipoteichoic acid (n=24), linked, unsubstituted <-> 24 UDP + Palmitoyllipoteichoic acid (n=24), linked, N-acetyl-D-glucosamine in the cytosol. palmitoyl-lipoteichoic acid synthesis (n=24), linked, N-acetylglucosamine substituted (EC 2.7.8.-), encoded by OAGBLH_00560.
- H2O + Cystathionine -> NH3 + Pyruvate + Homocysteine in the cytosol. Cystathionine L-homocysteine-lyase (deaminating) (EC 4.4.1.8), encoded by OAGBLH_03895.
- CTP + 1,2-diisoheptadecanoyl-sn-glycerol 3-phosphate -> PPi + H+ + CDP-1,2-diisoheptadecanoylglycerol in the cytosol. isoheptadecanoyl-phosphatidate cytidylyltransferase (EC 2.7.7.41), encoded by OAGBLH_05410.
- CTP + 1,2-ditetradecanoyl-sn-glycerol 3-phosphate -> PPi + H+ + CDP-1,2-ditetradecanoylglycerol in the cytosol. CDP-diacylglycerol synthetase (n-C14:0) (EC 2.7.7.41), encoded by OAGBLH_05410.
- Isopentenyldiphosphate + trans,trans,cis-Geranylgeranyl diphosphate -> PPi + H+ + ditrans,dicis-Pentaprenyl diphosphate in the cytosol. trans,trans,cis-geranylgeranyl-diphosphate:isopentenyl-diphosphategeranylgeranylcistransferase (EC 2.5.1.-, 2.5.1.31), encoded by OAGBLH_05415.
- Isopentenyldiphosphate + ditrans,dicis-Pentaprenyl diphosphate -> PPi + H+ + ditrans,tricis-Hexaprenyl diphosphate in the cytosol. ditrans,dicis-pentaprenyl-diphosphate:isopentenyl-diphosphatepentaprenylcistransferase (EC 2.5.1.-, 2.5.1.31), encoded by OAGBLH_05415.
- Isopentenyldiphosphate + ditrans,tricis-Hexaprenyl diphosphate -> PPi + H+ + ditrans,tetracis-Heptaprenyl diphosphate in the cytosol. ditrans,tricis-hexaprenyl-diphosphate:isopentenyl-diphosphatehexaprenylcistransferase (EC 2.5.1.-, 2.5.1.31), encoded by OAGBLH_05415.
- Isopentenyldiphosphate + ditrans,tetracis-Heptaprenyl diphosphate -> PPi + H+ + ditrans,pentacis-Octaprenyl diphosphate in the cytosol. ditrans,tetracis-heptaprenyl-diphosphate:isopentenyl-diphosphateheptaprenylcistransferase (EC 2.5.1.-, 2.5.1.31), encoded by OAGBLH_05415.
- Isopentenyldiphosphate + ditrans,pentacis-Octaprenyl diphosphate -> PPi + H+ + ditrans,hexacis-Nonaprenyl diphosphate in the cytosol. ditrans,pentacis-octaprenyl-diphosphate:isopentenyl-diphosphateoctaprenylcistransferase (EC 2.5.1.-, 2.5.1.31), encoded by OAGBLH_05415.
- Isopentenyldiphosphate + ditrans,hexacis-Nonaprenyl diphosphate -> PPi + H+ + all trans Decaprenyl diphosphate in the cytosol. ditrans,hexacis-nonaprenyl-diphosphate:isopentenyl-diphosphatenonaprenylcistransferase (EC 2.5.1.-, 2.5.1.31), encoded by OAGBLH_05415.
- Isopentenyldiphosphate + all trans Decaprenyl diphosphate -> PPi + H+ + Bactoprenyl diphosphate in the cytosol. di-trans,poly-cis-decaprenyl-diphosphate:isopentenyl-diphosphate undecaprenylcistransferase (EC 2.5.1.-, 2.5.1.31), encoded by OAGBLH_05415.
- H2O + 5-Hydroxyisourate -> CO2 + H+ + (R)-Allantoin in the cytosol. rxn04132, no gene assigned.
- H2O + ATP + H+ -> NH3 + ITP in the cytosol. ATP aminohydrolase (EC 3.5.4.18), no gene assigned.
- H2O + 5-Hydroxyisourate -> CO2 + H+ + Allantoin in the cytosol. rxn04133, no gene assigned.
- NH3 + Glyoxalate -> H2O + Iminoglycine in the cytosol. RXN-13329, no gene assigned.
- Enterobactin + fe3 <-> Fe-enterochlin in the extracellular. enterobactin Fe(III) binding (spontaneous), no gene assigned.
- NADH + H+ + 2-C-methyl-D-erythritol2-4-cyclodiphosphate -> H2O + NAD + 1-Hydroxy-2-methyl-2-butenyl 4-diphosphate in the cytosol. 2C-methyl-D-erythritol 2,4 cyclodiphosphate dehydratase, no gene assigned.
- NADH + H+ + 2-(sulfomethyl)thiazolidine-4-carboxylic acid -> NAD + sulfoethylcysteine in the cytosol. sulfoethylcysteine synthase, no gene assigned.
- H2O + 2 NADP + p-hydroxyphenylpyruvate + 4--1-D-Ribitylamino-5-aminouracil -> 7,8-didemethyl-8-hydroxy-5-deazariboflavin + 2 NADPH + NH3 + 2 H+ + Oxalate in the cytosol. 7,8-didemethyl-8-hydroxy-5-deazariboflavin synthetase, no gene assigned.
- NAD + (-)threo-iso(homo)3citrate -> 2-oxooctanedioic acid + NADH + CO2 in the cytosol. threo-iso(homo)3citrate dehydrogenase, no gene assigned.
- H+ + 2-oxooctanedioic acid -> CO2 + 7-oxoheptanoic acid in the cytosol. alpha-ketosubmerate decarboxylase, no gene assigned.
- H2O + ATP + CO2 + AIR -> ADP + Phosphate + 2 H+ + 5'-Phosphoribosyl-4-carboxy-5-aminoimidazole in the cytosol. phosphoribosylaminoimidazole carboxylase (ATP-dependent), no gene assigned.
- GTP + L-Lactate -> GDP + H+ + 2-phospho-L-lactate in the cytosol. 2-phospho-L-lactate synthase, no gene assigned.
- 2-phospho-L-lactate + GTP -> lactyl-(2)-diphospho-(5')-guanosine + PPi in the cytosol. LPPG synthetase, no gene assigned.
- NAD + (-)threo-iso(homo)2citrate -> NADH + CO2 + 2-oxoheptanedioic acid in the cytosol. threo-iso(homo)2citrate dehydrogenase, no gene assigned.
- 2-oxoheptanedioic acid + H2O + Acetyl-CoA -> (R)-(homo)3citrate + CoA + H+ in the cytosol. alpha-ketopimelate:CoA ligase, no gene assigned.